One subsystem of blankName (saracardoso/Metabolic_Models), a genome-scale metabolic model of Homo sapiens: 4034 reactions and 586 genes (part 4 of 20).

reaction | equation | compartment | EC | gene rule | PMID
MAR06309 | arginine [mitochondria] + H+ [cytosol] + histidine [cytosol] -> arginine [cytosol] + H+ [mitochondria] + histidine [mitochondria] | several | - | SLC25A2 | 14598172 Closed in the default model.
MAR06312 | arginine [cytosol] + citrulline [mitochondria] + H+ [inner mitochondria] -> arginine [mitochondria] + citrulline [cytosol] + H+ [mitochondria] | several | - | SLC25A2 | 14598172 Closed in the default model.
MAR06311 | arginine [mitochondria] + citrulline [cytosol] + H+ [cytosol] -> arginine [cytosol] + citrulline [mitochondria] + H+ [mitochondria] | several | - | SLC25A2 | 14598172 Closed in the default model.
MAR06323 | arginine [cytosol] + H+ [inner mitochondria] -> arginine [mitochondria] + H+ [mitochondria] | several | - | SLC25A15 or SLC25A2 | 14598172, 18406340 Closed in the default model.
MAR06324 | arginine [mitochondria] + H+ [cytosol] -> arginine [cytosol] + H+ [mitochondria] | several | - | SLC25A15 or SLC25A2 | 14598172, 8132483 Closed in the default model.
Arginine Mitochondrial Transport via Ornithine Carrier | arginine [cytosol] + H+ [mitochondria] -> arginine [mitochondria] + H+ [cytosol] | several | 4.3.2.1 | SLC25A15 or SLC25A2 | 14598172 Closed in the default model.
Transport of Glutamine by Y+Lat1 Or Y+Lat2 with Symporter of H | arginine [cytosol] + glutamine [extracellular] + H+ [extracellular] -> arginine [extracellular] + glutamine [cytosol] + H+ [cytosol] | several | - | (SLC7A6 and SLC3A2) or (SLC7A7 and SLC3A2) | 11546643, 18195088
MAR09592 | arginine [extracellular] + chloride [extracellular] + 2 Na+ [extracellular] -> arginine [cytosol] + chloride [cytosol] + 2 Na+ [cytosol] | several | - | SLC6A9 or SLC6A14 | - Closed in the default model.
Transport of L-Histidine by Y+Lat1 Or Y+Lat2 Transporters | arginine [cytosol] + histidine [extracellular] + Na+ [extracellular] -> arginine [extracellular] + histidine [cytosol] + Na+ [cytosol] | several | - | (SLC7A6 and SLC3A2) or (SLC7A7 and SLC3A2) | 11546643, 18195088
Arginine Transport by B0At3 | arginine [extracellular] + chloride [extracellular] + Na+ [extracellular] -> arginine [cytosol] + chloride [cytosol] + Na+ [cytosol] | several | - | CLTRN and SLC6A18 | - Closed in the default model.
Transport of Histidine by Y+Lat1 Or Y+Lat2 with Symporter of H | arginine [cytosol] + H+ [extracellular] + histidine [extracellular] -> arginine [extracellular] + H+ [cytosol] + histidine [cytosol] | several | - | (SLC7A6 and SLC3A2) or (SLC7A7 and SLC3A2) | 11546643, 18195088
Putrescine Export via Putrescine/Arginine Exchanger | arginine [extracellular] + putrescine [cytosol] -> arginine [cytosol] + putrescine [extracellular] | several | 3.6.3.44 | SLC7A7 and SLC3A2 | -
Transport of Leucine by Y+Lat1 Or Y+Lat2 with Symporter of H | arginine [cytosol] + H+ [extracellular] + leucine [extracellular] -> arginine [extracellular] + H+ [cytosol] + leucine [cytosol] | several | - | (SLC7A6 and SLC3A2) or (SLC7A7 and SLC3A2) | 11546643, 18195088
Transport by Y+Lat-2 into Extracellular Space | arginine [extracellular] + N1-acetylspermidine [cytosol] -> arginine [cytosol] + N1-acetylspermidine [extracellular] | several | - | SLC7A6 and SLC3A2 | 18660501
Transport of Methionine by Y+Lat1 Or Y+Lat2 with Symporter of H | arginine [cytosol] + H+ [extracellular] + methionine [extracellular] -> arginine [extracellular] + H+ [cytosol] + methionine [cytosol] | several | - | (SLC7A6 and SLC3A2) or (SLC7A7 and SLC3A2) | 11546643, 18195088
MAR05073 | methionine [cytosol] -> methionine [extracellular] | several | - | (SLC7A8 and SLC3A2) or SLC7A2 or SLC7A5 or SLC36A1 or SLC7A1 or SLC43A1 or SLC7A7 or SLC7A3 or SLC43A2 | 12930836, 16288981, 911815, 10049700, 10574970, 11389679, 11557028, 11564694, 12824232, 14574404 Closed in the default model.
MAR05324 | methionine [extracellular] + Na+ [extracellular] -> methionine [cytosol] + Na+ [cytosol] | several | - | SLC6A15 or SLC38A1 or SLC38A2 or SLC38A4 or SLC6A19 or SLC22A5 or SLC6A14 | 12845534 Closed in the default model.
MAR05461 | glycine [cytosol] + methionine [extracellular] <-> glycine [extracellular] + methionine [cytosol] | several | - | SLC7A5 | 14770309, 14770310
MAR05076 | glycine [extracellular] -> glycine [cytosol] | several | - | (SLC7A8 and SLC3A2) or SLC7A2 or SLC7A5 or SLC36A1 or SLC7A10 or SLC7A1 or SLC43A1 or SLC7A7 or SLC6A18 or SLC7A3 or SLC43A2 | 12930836, 16288981, 911815, 10049700, 10574970, 11389679, 11557028, 11564694, 12824232, 14574404 Closed in the default model.
MAR05459 | glutamine [cytosol] + glycine [extracellular] <-> glutamine [extracellular] + glycine [cytosol] | several | - | SLC7A5 | 14770309, 14770310
MAR05308 | glutamine [extracellular] + Na+ [extracellular] -> glutamine [cytosol] + Na+ [cytosol] | several | - | SLC6A15 or SLC1A5 or SLC38A1 or SLC38A2 or SLC38A4 or SLC6A19 or SLC6A14 | 12845534, 10823827, 11452978, 15632147 Closed in the default model.
MAR05078 | glutamine [cytosol] -> glutamine [extracellular] | several | - | (SLC7A8 and SLC3A2) or SLC7A2 or SLC7A5 or SLC36A1 or SLC7A1 or SLC43A1 or SLC7A7 or SLC7A3 or SLC43A2 | 12930836, 16288981, 911815, 10049700, 10574970, 11389679, 11557028, 11564694, 12824232, 14574404 Closed in the default model.
MAR05310 | glutamine [extracellular] + H+ [cytosol] + 2 Na+ [extracellular] -> glutamine [cytosol] + H+ [extracellular] + 2 Na+ [cytosol] | several | - | SLC38A5 or SLC38A3 | - Closed in the default model.
MAR05487 | glutamine [cytosol] + serine [extracellular] <-> glutamine [extracellular] + serine [cytosol] | several | - | SLC7A5 or SLC7A10 or SLC3A2 | 14770309, 14770310
MAR05488 | glutamine [cytosol] + methionine [extracellular] <-> glutamine [extracellular] + methionine [cytosol] | several | - | SLC7A5 | 14770309, 14770310
MAR05489 | glutamine [cytosol] + tryptophan [extracellular] <-> glutamine [extracellular] + tryptophan [cytosol] | several | - | SLC7A5 | 14770309, 14770310
MAR05490 | glutamine [cytosol] + phenylalanine [extracellular] <-> glutamine [extracellular] + phenylalanine [cytosol] | several | - | SLC7A5 | 14770309, 14770310
MAR05491 | glutamine [cytosol] + tyrosine [extracellular] <-> glutamine [extracellular] + tyrosine [cytosol] | several | - | SLC7A5 | 14770309, 14770310
MAR05492 | cysteine [cytosol] + glutamine [extracellular] <-> cysteine [extracellular] + glutamine [cytosol] | several | - | (SLC7A10 and SLC3A2) or (SLC7A5 and SLC3A2) | 14770309, 14770310
MAR05084 | cysteine [extracellular] -> cysteine [cytosol] | several | - | (SLC7A8 and SLC3A2) or SLC7A2 or SLC7A5 or SLC36A1 or SLC7A10 or SLC7A1 or SLC43A1 or SLC7A7 or SLC7A3 or SLC43A2 | 12930836, 16288981, 911815, 10049700, 10574970, 11389679, 11557028, 11564694, 12824232, 14574404 Closed in the default model.
MAR05465 | cysteine [cytosol] + glycine [extracellular] <-> cysteine [extracellular] + glycine [cytosol] | several | - | (SLC7A8 and SLC3A2) or SLC7A5 | 14770309, 14770310
MAR05504 | cysteine [cytosol] + serine [extracellular] <-> cysteine [extracellular] + serine [cytosol] | several | - | SLC7A5 | 14770309, 14770310
MAR05515 | cysteine [cytosol] + methionine [extracellular] <-> cysteine [extracellular] + methionine [cytosol] | several | - | SLC7A5 | 14770309, 14770310
MAR05525 | cysteine [cytosol] + tryptophan [extracellular] <-> cysteine [extracellular] + tryptophan [cytosol] | several | - | SLC7A5 | 14770309, 14770310
MAR05542 | cysteine [cytosol] + tyrosine [extracellular] <-> cysteine [extracellular] + tyrosine [cytosol] | several | - | SLC7A5 | 14770309, 14770310
MAR05550 | cysteine [extracellular] + leucine [cytosol] -> cysteine [cytosol] + leucine [extracellular] | several | - | SLC7A9 and SLC3A1 | 14770309, 14770310 Closed in the default model.
MAR05534 | cysteine [cytosol] + phenylalanine [extracellular] -> cysteine [extracellular] + phenylalanine [cytosol] | several | - | SLC7A5 or ABCA1 | 14770309, 14770310 Closed in the default model.
MAR05551 | cysteine [cytosol] + proline [extracellular] <-> cysteine [extracellular] + proline [cytosol] | several | - | SLC7A5 | 14770309, 14770310
MAR05552 | asparagine [cytosol] + cysteine [extracellular] <-> asparagine [extracellular] + cysteine [cytosol] | several | - | SLC7A5 | 14770309, 14770310
MAR05088 | asparagine [extracellular] -> asparagine [cytosol] | several | - | (SLC7A8 and SLC3A2) or SLC7A2 or SLC7A5 or SLC36A1 or SLC7A1 or SLC43A1 or SLC7A7 or SLC7A3 or SLC43A2 | 12930836, 16288981, 911815, 10049700, 10574970, 11389679, 11557028, 11564694, 12824232, 14574404 Closed in the default model.
MAR05468 | asparagine [cytosol] + glycine [extracellular] <-> asparagine [extracellular] + glycine [cytosol] | several | - | SLC7A5 | 14770309, 14770310
MAR05311 | asparagine [extracellular] + Na+ [extracellular] -> asparagine [cytosol] + Na+ [cytosol] | several | - | SLC6A15 or SLC38A1 or SLC38A2 or SLC38A4 or SLC6A14 | 12845534, 10823827, 11452978, 15632147 Closed in the default model.
MAR05495 | asparagine [cytosol] + glutamine [extracellular] <-> asparagine [extracellular] + glutamine [cytosol] | several | - | SLC7A5 | 14770309, 14770310
MAR05313 | asparagine [extracellular] + H+ [cytosol] + 2 Na+ [extracellular] -> asparagine [cytosol] + H+ [extracellular] + 2 Na+ [cytosol] | several | - | SLC38A5 or SLC38A3 | - Closed in the default model.
MAR05507 | asparagine [cytosol] + serine [extracellular] <-> asparagine [extracellular] + serine [cytosol] | several | - | SLC7A5 | 14770309, 14770310
MAR05518 | asparagine [cytosol] + methionine [extracellular] <-> asparagine [extracellular] + methionine [cytosol] | several | - | SLC7A5 | 14770309, 14770310
MAR05545 | asparagine [cytosol] + tyrosine [extracellular] <-> asparagine [extracellular] + tyrosine [cytosol] | several | - | SLC7A5 | 14770309, 14770310
MAR05558 | asparagine [cytosol] + leucine [extracellular] <-> asparagine [extracellular] + leucine [cytosol] | several | - | SLC7A5 | 14770309, 14770310
MAR05563 | asparagine [cytosol] + proline [extracellular] <-> asparagine [extracellular] + proline [cytosol] | several | - | SLC7A5 | 14770309, 14770310
MAR05568 | asparagine [cytosol] + valine [extracellular] <-> asparagine [extracellular] + valine [cytosol] | several | - | SLC7A5 | 14770309, 14770310
MAR05569 | asparagine [cytosol] + threonine [extracellular] <-> asparagine [extracellular] + threonine [cytosol] | several | - | SLC7A5 | 14770309, 14770310
MAR05570 | asparagine [cytosol] + homoserine [extracellular] <-> asparagine [extracellular] + homoserine [cytosol] | several | - | SLC7A5 | 14770309, 14770310
MAR05571 | asparagine [cytosol] + isoleucine [extracellular] <-> asparagine [extracellular] + isoleucine [cytosol] | several | - | SLC7A5 | 14770309, 14770310
MAR05752 | asparagine [extracellular] + glycine [cytosol] + Na+ [extracellular] -> asparagine [cytosol] + glycine [extracellular] + Na+ [cytosol] | several | - | SLC7A6 | 14770309, 14770310
MAR05528 | asparagine [cytosol] + tryptophan [extracellular] -> asparagine [extracellular] + tryptophan [cytosol] | several | - | SLC7A5 or ABCA1 | 14770309, 14770310 Closed in the default model.
MAR05754 | asparagine [extracellular] + glutamine [cytosol] + Na+ [extracellular] -> asparagine [cytosol] + glutamine [extracellular] + Na+ [cytosol] | several | - | SLC7A6 or SLC1A5 | 14770309, 14770310
MAR05537 | asparagine [cytosol] + phenylalanine [extracellular] -> asparagine [extracellular] + phenylalanine [cytosol] | several | - | SLC7A5 or ABCA1 | 14770309, 14770310 Closed in the default model.
MAR05755 | asparagine [extracellular] + Na+ [extracellular] + serine [cytosol] -> asparagine [cytosol] + Na+ [cytosol] + serine [extracellular] | several | - | SLC7A6 or SLC1A5 | 14770309, 14770310
MAR05597 | asparagine [cytosol] + glycine [extracellular] + Na+ [extracellular] -> asparagine [extracellular] + glycine [cytosol] + Na+ [cytosol] | several | - | SLC7A6 or SLC7A5 | 14770309, 14770310
MAR05756 | asparagine [extracellular] + methionine [cytosol] + Na+ [extracellular] -> asparagine [cytosol] + methionine [extracellular] + Na+ [cytosol] | several | - | SLC7A6 | 14770309, 14770310
MAR05627 | asparagine [cytosol] + glutamine [extracellular] + Na+ [extracellular] -> asparagine [extracellular] + glutamine [cytosol] + Na+ [cytosol] | several | - | SLC7A6 or SLC1A5 | 14770309, 14770310
MAR05757 | asparagine [extracellular] + Na+ [extracellular] + tryptophan [cytosol] -> asparagine [cytosol] + Na+ [cytosol] + tryptophan [extracellular] | several | - | SLC7A6 | 14770309, 14770310
MAR05642 | asparagine [cytosol] + Na+ [extracellular] + serine [extracellular] -> asparagine [extracellular] + Na+ [cytosol] + serine [cytosol] | several | - | SLC7A6 or SLC1A5 | 14770309, 14770310
MAR05758 | asparagine [extracellular] + Na+ [extracellular] + phenylalanine [cytosol] -> asparagine [cytosol] + Na+ [cytosol] + phenylalanine [extracellular] | several | - | SLC7A6 | 14770309, 14770310
MAR05657 | asparagine [cytosol] + methionine [extracellular] + Na+ [extracellular] -> asparagine [extracellular] + methionine [cytosol] + Na+ [cytosol] | several | - | SLC7A6 or SLC7A5 | 14770309, 14770310
MAR05759 | asparagine [extracellular] + Na+ [extracellular] + tyrosine [cytosol] -> asparagine [cytosol] + Na+ [cytosol] + tyrosine [extracellular] | several | - | SLC7A6 | 14770309, 14770310
MAR05672 | asparagine [cytosol] + Na+ [extracellular] + tryptophan [extracellular] -> asparagine [extracellular] + Na+ [cytosol] + tryptophan [cytosol] | several | - | SLC7A6 or SLC7A5 | 14770309, 14770310
MAR05760 | asparagine [extracellular] + cysteine [cytosol] + Na+ [extracellular] -> asparagine [cytosol] + cysteine [extracellular] + Na+ [cytosol] | several | - | SLC7A6 or SLC1A5 | 14770309, 14770310
MAR05687 | asparagine [cytosol] + Na+ [extracellular] + phenylalanine [extracellular] -> asparagine [extracellular] + Na+ [cytosol] + phenylalanine [cytosol] | several | - | SLC7A6 | 14770309, 14770310
MAR05761 | asparagine [extracellular] + leucine [cytosol] + Na+ [extracellular] -> asparagine [cytosol] + leucine [extracellular] + Na+ [cytosol] | several | - | SLC7A6 | 14770309, 14770310
MAR05702 | asparagine [cytosol] + Na+ [extracellular] + tyrosine [extracellular] -> asparagine [extracellular] + Na+ [cytosol] + tyrosine [cytosol] | several | - | SLC7A6 | 14770309, 14770310
MAR05762 | asparagine [extracellular] + Na+ [extracellular] + proline [cytosol] -> asparagine [cytosol] + Na+ [cytosol] + proline [extracellular] | several | - | SLC7A6 | 14770309, 14770310
MAR05717 | asparagine [cytosol] + cysteine [extracellular] + Na+ [extracellular] -> asparagine [extracellular] + cysteine [cytosol] + Na+ [cytosol] | several | - | SLC7A6 or SLC1A5 or SLC1A4 | 14770309, 14770310 Closed in the default model.
MAR05763 | asparagine [extracellular] + Na+ [extracellular] + valine [cytosol] -> asparagine [cytosol] + Na+ [cytosol] + valine [extracellular] | several | - | SLC7A6 | 14770309, 14770310
MAR05732 | asparagine [cytosol] + leucine [extracellular] + Na+ [extracellular] -> asparagine [extracellular] + leucine [cytosol] + Na+ [cytosol] | several | - | SLC7A6 | 14770309, 14770310
MAR05764 | asparagine [extracellular] + Na+ [extracellular] + threonine [cytosol] -> asparagine [cytosol] + Na+ [cytosol] + threonine [extracellular] | several | - | SLC7A6 or SLC1A5 | 14770309, 14770310
MAR05747 | asparagine [cytosol] + Na+ [extracellular] + proline [extracellular] -> asparagine [extracellular] + Na+ [cytosol] + proline [cytosol] | several | - | SLC7A6 | 14770309, 14770310
MAR05765 | asparagine [extracellular] + homoserine [cytosol] + Na+ [extracellular] -> asparagine [cytosol] + homoserine [extracellular] + Na+ [cytosol] | several | - | SLC7A6 | 14770309, 14770310
MAR05778 | asparagine [cytosol] + Na+ [extracellular] + valine [extracellular] -> asparagine [extracellular] + Na+ [cytosol] + valine [cytosol] | several | - | SLC7A6 | 14770309, 14770310
MAR05766 | asparagine [extracellular] + isoleucine [cytosol] + Na+ [extracellular] -> asparagine [cytosol] + isoleucine [extracellular] + Na+ [cytosol] | several | - | SLC7A6 | 14770309, 14770310
MAR05793 | asparagine [cytosol] + Na+ [extracellular] + threonine [extracellular] -> asparagine [extracellular] + Na+ [cytosol] + threonine [cytosol] | several | - | SLC7A6 or SLC1A5 | 14770309, 14770310
MAR05882 | asparagine [extracellular] + lysine [cytosol] + Na+ [extracellular] -> asparagine [cytosol] + lysine [extracellular] + Na+ [cytosol] | several | - | SLC7A6 | 14770309, 14770310
MAR05808 | asparagine [cytosol] + homoserine [extracellular] + Na+ [extracellular] -> asparagine [extracellular] + homoserine [cytosol] + Na+ [cytosol] | several | - | SLC7A6 | 14770309, 14770310
MAR05884 | asparagine [extracellular] + Na+ [extracellular] + ornithine [cytosol] -> asparagine [cytosol] + Na+ [cytosol] + ornithine [extracellular] | several | - | SLC7A6 | 14770309, 14770310
MAR05823 | asparagine [cytosol] + isoleucine [extracellular] + Na+ [extracellular] -> asparagine [extracellular] + isoleucine [cytosol] + Na+ [cytosol] | several | - | SLC7A6 | 14770309, 14770310
MAR05885 | asparagine [extracellular] + histidine [cytosol] + Na+ [extracellular] -> asparagine [cytosol] + histidine [extracellular] + Na+ [cytosol] | several | - | SLC7A6 | 14770309, 14770310
MAR05918 | asparagine [cytosol] + lysine [extracellular] -> asparagine [extracellular] + lysine [cytosol] | several | - | SLC7A9 and SLC7A6 and SLC3A1 | 14770309, 14770310
MAR05886 | asparagine [extracellular] + citrulline [cytosol] + Na+ [extracellular] -> asparagine [cytosol] + citrulline [extracellular] + Na+ [cytosol] | several | - | SLC7A6 | 14770309, 14770310
MAR05950 | asparagine [cytosol] + ornithine [extracellular] -> asparagine [extracellular] + ornithine [cytosol] | several | - | SLC7A9 and SLC7A6 and SLC3A1 | 14770309, 14770310
MAR06382 | asparagine [extracellular] + H+ [cytosol] + Na+ [extracellular] -> asparagine [cytosol] + H+ [extracellular] + Na+ [cytosol] | several | - | SLC38A5 or SLC38A1 or SLC38A2 or SLC38A4 or SLC6A14 | 12845534 Closed in the default model.
MAR05966 | asparagine [cytosol] + histidine [extracellular] -> asparagine [extracellular] + histidine [cytosol] | several | - | SLC7A9 and SLC7A6 and SLC3A1 | 14770309, 14770310
Transport of L-Asparagine by Atb0 Transporter | asparagine [extracellular] + chloride [extracellular] + 2 Na+ [extracellular] -> asparagine [cytosol] + chloride [cytosol] + 2 Na+ [cytosol] | several | - | SLC6A14 | 18195088 Closed in the default model.
MAR05982 | asparagine [cytosol] + citrulline [extracellular] -> asparagine [extracellular] + citrulline [cytosol] | several | - | SLC7A9 and SLC7A6 and SLC3A1 | 14770309, 14770310
Asparagine Transport by B0At3 | asparagine [extracellular] + chloride [extracellular] + Na+ [extracellular] -> asparagine [cytosol] + chloride [cytosol] + Na+ [cytosol] | several | - | CLTRN and SLC6A18 | - Closed in the default model.
MAR05096 | asparagine [cytosol] -> asparagine [mitochondria] | several | - | - | 11452978 Closed in the default model.
MAR04849 | citrulline [cytosol] -> citrulline [extracellular] | several | - | SLC7A2 | 14770310, 11004451, 15465786, 16082501, 17466261, 7718542, 10049700, 10072483, 10391915, 10574970, 11311135, 11389679, 11557028, 11564694, 11742812, 11827462, 12117417, 12824232, 14574404, 7690540, 9751058, 9759917, 12883891, 16288981, 1904693, 4424190, 6432599, 9868191 Closed in the default model.
MAR04995 | citrulline [extracellular] + H+ [extracellular] + ornithine [cytosol] -> citrulline [cytosol] + H+ [cytosol] + ornithine [extracellular] | several | - | - | 14770309, 14770310 Closed in the default model.
MAR05581 | citrulline [cytosol] + lysine [extracellular] <-> citrulline [extracellular] + lysine [cytosol] | several | - | SLC7A6 or SLC7A5 | 14770309, 14770310
MAR05586 | citrulline [cytosol] + histidine [extracellular] <-> citrulline [extracellular] + histidine [cytosol] | several | - | SLC7A6 or SLC7A5 | 14770309, 14770310
MAR05971 | citrulline [extracellular] + glycine [cytosol] -> citrulline [cytosol] + glycine [extracellular] | several | - | SLC7A9 and SLC7A6 and SLC3A1 | 14770309, 14770310
MAR05831 | citrulline [cytosol] + glycine [extracellular] + Na+ [extracellular] -> citrulline [extracellular] + glycine [cytosol] + Na+ [cytosol] | several | - | SLC7A6 | 14770309, 14770310
MAR05973 | citrulline [extracellular] + glutamine [cytosol] -> citrulline [cytosol] + glutamine [extracellular] | several | - | SLC7A9 and SLC7A6 and SLC3A1 | 14770309, 14770310
MAR05841 | citrulline [cytosol] + glutamine [extracellular] + Na+ [extracellular] -> citrulline [extracellular] + glutamine [cytosol] + Na+ [cytosol] | several | - | SLC7A6 | 14770309, 14770310
MAR05974 | citrulline [extracellular] + serine [cytosol] -> citrulline [cytosol] + serine [extracellular] | several | - | SLC7A9 and SLC7A6 and SLC3A1 | 14770309, 14770310
MAR05846 | citrulline [cytosol] + Na+ [extracellular] + serine [extracellular] -> citrulline [extracellular] + Na+ [cytosol] + serine [cytosol] | several | - | SLC7A6 | 14770309, 14770310
MAR05975 | citrulline [extracellular] + methionine [cytosol] -> citrulline [cytosol] + methionine [extracellular] | several | - | SLC7A9 and SLC7A6 and SLC3A1 | 14770309, 14770310
MAR05851 | citrulline [cytosol] + methionine [extracellular] + Na+ [extracellular] -> citrulline [extracellular] + methionine [cytosol] + Na+ [cytosol] | several | - | SLC7A6 | 14770309, 14770310
MAR05976 | citrulline [extracellular] + tryptophan [cytosol] -> citrulline [cytosol] + tryptophan [extracellular] | several | - | SLC7A9 and SLC7A6 and SLC3A1 | 14770309, 14770310
MAR05856 | citrulline [cytosol] + Na+ [extracellular] + tryptophan [extracellular] -> citrulline [extracellular] + Na+ [cytosol] + tryptophan [cytosol] | several | - | SLC7A6 | 14770309, 14770310
MAR05977 | citrulline [extracellular] + phenylalanine [cytosol] -> citrulline [cytosol] + phenylalanine [extracellular] | several | - | SLC7A9 and SLC7A6 and SLC3A1 | 14770309, 14770310
MAR05861 | citrulline [cytosol] + Na+ [extracellular] + phenylalanine [extracellular] -> citrulline [extracellular] + Na+ [cytosol] + phenylalanine [cytosol] | several | - | SLC7A6 | 14770309, 14770310
MAR05978 | citrulline [extracellular] + tyrosine [cytosol] -> citrulline [cytosol] + tyrosine [extracellular] | several | - | SLC7A9 and SLC7A6 and SLC3A1 | 14770309, 14770310
MAR05866 | citrulline [cytosol] + Na+ [extracellular] + tyrosine [extracellular] -> citrulline [extracellular] + Na+ [cytosol] + tyrosine [cytosol] | several | - | SLC7A6 | 14770309, 14770310
MAR05979 | citrulline [extracellular] + cysteine [cytosol] -> citrulline [cytosol] + cysteine [extracellular] | several | - | SLC7A9 and SLC7A6 and SLC3A1 | 14770309, 14770310
MAR05871 | citrulline [cytosol] + cysteine [extracellular] + Na+ [extracellular] -> citrulline [extracellular] + cysteine [cytosol] + Na+ [cytosol] | several | - | SLC7A6 | 14770309, 14770310
MAR05980 | citrulline [extracellular] + leucine [cytosol] -> citrulline [cytosol] + leucine [extracellular] | several | - | SLC7A9 and SLC7A6 and SLC3A1 | 14770309, 14770310
MAR05876 | citrulline [cytosol] + leucine [extracellular] + Na+ [extracellular] -> citrulline [extracellular] + leucine [cytosol] + Na+ [cytosol] | several | - | SLC7A6 | 14770309, 14770310
MAR05981 | citrulline [extracellular] + proline [cytosol] -> citrulline [cytosol] + proline [extracellular] | several | - | SLC7A9 and SLC7A6 and SLC3A1 | 14770309, 14770310
MAR05881 | citrulline [cytosol] + Na+ [extracellular] + proline [extracellular] -> citrulline [extracellular] + Na+ [cytosol] + proline [cytosol] | several | - | SLC7A6 | 14770309, 14770310
MAR05983 | citrulline [extracellular] + valine [cytosol] -> citrulline [cytosol] + valine [extracellular] | several | - | SLC7A9 and SLC7A6 and SLC3A1 | 14770309, 14770310
MAR05891 | citrulline [cytosol] + Na+ [extracellular] + valine [extracellular] -> citrulline [extracellular] + Na+ [cytosol] + valine [cytosol] | several | - | SLC7A6 | 14770309, 14770310
MAR05984 | citrulline [extracellular] + threonine [cytosol] -> citrulline [cytosol] + threonine [extracellular] | several | - | SLC7A9 and SLC7A6 and SLC3A1 | 14770309, 14770310
MAR05896 | citrulline [cytosol] + Na+ [extracellular] + threonine [extracellular] -> citrulline [extracellular] + Na+ [cytosol] + threonine [cytosol] | several | - | SLC7A6 | 14770309, 14770310
MAR05985 | citrulline [extracellular] + homoserine [cytosol] -> citrulline [cytosol] + homoserine [extracellular] | several | - | SLC7A9 and SLC7A6 and SLC3A1 | 14770309, 14770310
MAR05901 | citrulline [cytosol] + homoserine [extracellular] + Na+ [extracellular] -> citrulline [extracellular] + homoserine [cytosol] + Na+ [cytosol] | several | - | SLC7A6 | 14770309, 14770310
MAR05986 | citrulline [extracellular] + isoleucine [cytosol] -> citrulline [cytosol] + isoleucine [extracellular] | several | - | SLC7A9 and SLC7A6 and SLC3A1 | 14770309, 14770310
MAR05906 | citrulline [cytosol] + isoleucine [extracellular] + Na+ [extracellular] -> citrulline [extracellular] + isoleucine [cytosol] + Na+ [cytosol] | several | - | SLC7A6 | 14770309, 14770310
MAR05092 | isoleucine [cytosol] -> isoleucine [extracellular] | several | - | (SLC7A8 and SLC3A2) or SLC7A2 or SLC7A5 or SLC36A1 or SLC7A1 or SLC43A1 or SLC7A7 or SLC7A3 or SLC43A2 | 12930836, 16288981, 911815, 10049700, 10574970, 11389679, 11557028, 11564694, 12824232, 14574404 Closed in the default model.
MAR05316 | isoleucine [extracellular] + Na+ [extracellular] -> isoleucine [cytosol] + Na+ [cytosol] | several | - | SLC6A15 or SLC6A19 or SLC6A14 | 12930836, 17322374 Closed in the default model.
MAR05472 | glycine [cytosol] + isoleucine [extracellular] <-> glycine [extracellular] + isoleucine [cytosol] | several | - | SLC7A5 | 14770309, 14770310
MAR05320 | glycine [extracellular] + Na+ [extracellular] -> glycine [cytosol] + Na+ [cytosol] | several | - | SLC38A1 or SLC38A2 or SLC38A4 or SLC6A19 or SLC6A14 | 12845534, 10823827, 11452978, 15632147 Closed in the default model.
MAR05460 | glycine [cytosol] + serine [extracellular] <-> glycine [extracellular] + serine [cytosol] | several | - | SLC7A5 or SLC7A10 or SLC3A2 | 14770309, 14770310
MAR05462 | glycine [cytosol] + tryptophan [extracellular] <-> glycine [extracellular] + tryptophan [cytosol] | several | - | SLC7A5 | 14770309, 14770310
MAR05463 | glycine [cytosol] + phenylalanine [extracellular] <-> glycine [extracellular] + phenylalanine [cytosol] | several | - | SLC7A5 | 14770309, 14770310
MAR05464 | glycine [cytosol] + tyrosine [extracellular] <-> glycine [extracellular] + tyrosine [cytosol] | several | - | SLC7A5 | 14770309, 14770310
MAR05466 | glycine [cytosol] + leucine [extracellular] <-> glycine [extracellular] + leucine [cytosol] | several | - | SLC7A5 | 14770309, 14770310
MAR05467 | glycine [cytosol] + proline [extracellular] <-> glycine [extracellular] + proline [cytosol] | several | - | SLC7A5 | 14770309, 14770310
MAR05469 | glycine [cytosol] + valine [extracellular] <-> glycine [extracellular] + valine [cytosol] | several | - | SLC7A5 | 14770309, 14770310
MAR05470 | glycine [cytosol] + threonine [extracellular] <-> glycine [extracellular] + threonine [cytosol] | several | - | SLC7A5 or SLC7A10 or SLC3A2 | 14770309, 14770310
MAR05471 | glycine [cytosol] + homoserine [extracellular] <-> glycine [extracellular] + homoserine [cytosol] | several | - | SLC7A5 | 14770309, 14770310
MAR05588 | glutamine [cytosol] + glycine [extracellular] + Na+ [extracellular] -> glutamine [extracellular] + glycine [cytosol] + Na+ [cytosol] | several | - | SLC7A6 or SLC7A5 | 14770309, 14770310
MAR05493 | glutamine [cytosol] + leucine [extracellular] <-> glutamine [extracellular] + leucine [cytosol] | several | - | SLC7A5 | 14770309, 14770310
MAR05494 | glutamine [cytosol] + proline [extracellular] <-> glutamine [extracellular] + proline [cytosol] | several | - | SLC7A5 | 14770309, 14770310
MAR05496 | glutamine [cytosol] + valine [extracellular] <-> glutamine [extracellular] + valine [cytosol] | several | - | SLC7A5 | 14770309, 14770310
MAR05497 | glutamine [cytosol] + threonine [extracellular] <-> glutamine [extracellular] + threonine [cytosol] | several | - | SLC7A5 or SLC7A10 or SLC3A2 | 14770309, 14770310
MAR05498 | glutamine [cytosol] + homoserine [extracellular] <-> glutamine [extracellular] + homoserine [cytosol] | several | - | SLC7A5 | 14770309, 14770310
MAR05499 | glutamine [cytosol] + isoleucine [extracellular] <-> glutamine [extracellular] + isoleucine [cytosol] | several | - | SLC7A5 | 14770309, 14770310
MAR05617 | glutamine [extracellular] + glycine [cytosol] + Na+ [extracellular] -> glutamine [cytosol] + glycine [extracellular] + Na+ [cytosol] | several | - | SLC7A6 or SLC7A5 | 14770309, 14770310
MAR05634 | glutamine [cytosol] + Na+ [extracellular] + serine [extracellular] -> glutamine [extracellular] + Na+ [cytosol] + serine [cytosol] | several | - | SLC7A6 or SLC1A5 | 14770309, 14770310
MAR05619 | glutamine [extracellular] + Na+ [extracellular] + serine [cytosol] -> glutamine [cytosol] + Na+ [cytosol] + serine [extracellular] | several | - | SLC7A6 or SLC1A5 | 14770309, 14770310
MAR05649 | glutamine [cytosol] + methionine [extracellular] + Na+ [extracellular] -> glutamine [extracellular] + methionine [cytosol] + Na+ [cytosol] | several | - | SLC7A6 or SLC7A5 | 14770309, 14770310
MAR05620 | glutamine [extracellular] + methionine [cytosol] + Na+ [extracellular] -> glutamine [cytosol] + methionine [extracellular] + Na+ [cytosol] | several | - | SLC7A6 or SLC7A5 | 14770309, 14770310
MAR05664 | glutamine [cytosol] + Na+ [extracellular] + tryptophan [extracellular] -> glutamine [extracellular] + Na+ [cytosol] + tryptophan [cytosol] | several | - | SLC7A6 or SLC7A5 | 14770309, 14770310
MAR05621 | glutamine [extracellular] + Na+ [extracellular] + tryptophan [cytosol] -> glutamine [cytosol] + Na+ [cytosol] + tryptophan [extracellular] | several | - | SLC7A6 or SLC7A5 | 14770309, 14770310
MAR05679 | glutamine [cytosol] + Na+ [extracellular] + phenylalanine [extracellular] -> glutamine [extracellular] + Na+ [cytosol] + phenylalanine [cytosol] | several | - | SLC7A6 | 14770309, 14770310
MAR05622 | glutamine [extracellular] + Na+ [extracellular] + phenylalanine [cytosol] -> glutamine [cytosol] + Na+ [cytosol] + phenylalanine [extracellular] | several | - | SLC7A6 or SLC7A5 | 14770309, 14770310
MAR05694 | glutamine [cytosol] + Na+ [extracellular] + tyrosine [extracellular] -> glutamine [extracellular] + Na+ [cytosol] + tyrosine [cytosol] | several | - | SLC7A6 | 14770309, 14770310
MAR05623 | glutamine [extracellular] + Na+ [extracellular] + tyrosine [cytosol] -> glutamine [cytosol] + Na+ [cytosol] + tyrosine [extracellular] | several | - | SLC7A6 or SLC7A5 | 14770309, 14770310
MAR05709 | cysteine [extracellular] + glutamine [cytosol] + Na+ [extracellular] -> cysteine [cytosol] + glutamine [extracellular] + Na+ [cytosol] | several | - | SLC7A6 or SLC1A5 or SLC1A4 | 14770309, 14770310 Closed in the default model.
MAR05553 | cysteine [cytosol] + valine [extracellular] <-> cysteine [extracellular] + valine [cytosol] | several | - | SLC7A5 | 14770309, 14770310
MAR05554 | cysteine [cytosol] + threonine [extracellular] <-> cysteine [extracellular] + threonine [cytosol] | several | - | SLC7A5 | 14770309, 14770310
MAR05555 | cysteine [cytosol] + homoserine [extracellular] <-> cysteine [extracellular] + homoserine [cytosol] | several | - | SLC7A5 | 14770309, 14770310
MAR05556 | cysteine [cytosol] + isoleucine [extracellular] <-> cysteine [extracellular] + isoleucine [cytosol] | several | - | SLC7A5 | 14770309, 14770310
MAR05707 | cysteine [extracellular] + glycine [cytosol] + Na+ [extracellular] -> cysteine [cytosol] + glycine [extracellular] + Na+ [cytosol] | several | - | SLC7A6 | 14770309, 14770310
MAR05594 | cysteine [cytosol] + glycine [extracellular] + Na+ [extracellular] -> cysteine [extracellular] + glycine [cytosol] + Na+ [cytosol] | several | - | SLC7A6 or SLC7A5 | 14770309, 14770310
MAR05710 | cysteine [extracellular] + Na+ [extracellular] + serine [cytosol] -> cysteine [cytosol] + Na+ [cytosol] + serine [extracellular] | several | - | SLC7A6 or SLC1A5 or SLC1A4 | 14770309, 14770310 Closed in the default model.
MAR05624 | cysteine [cytosol] + glutamine [extracellular] + Na+ [extracellular] -> cysteine [extracellular] + glutamine [cytosol] + Na+ [cytosol] | several | - | SLC7A6 or SLC1A5 | 14770309, 14770310
MAR05711 | cysteine [extracellular] + methionine [cytosol] + Na+ [extracellular] -> cysteine [cytosol] + methionine [extracellular] + Na+ [cytosol] | several | - | SLC7A6 | 14770309, 14770310
MAR05639 | cysteine [cytosol] + Na+ [extracellular] + serine [extracellular] -> cysteine [extracellular] + Na+ [cytosol] + serine [cytosol] | several | - | SLC7A6 or SLC1A5 or SLC1A4 | 14770309, 14770310 Closed in the default model.
MAR05712 | cysteine [extracellular] + Na+ [extracellular] + tryptophan [cytosol] -> cysteine [cytosol] + Na+ [cytosol] + tryptophan [extracellular] | several | - | SLC7A6 | 14770309, 14770310
MAR05654 | cysteine [cytosol] + methionine [extracellular] + Na+ [extracellular] -> cysteine [extracellular] + methionine [cytosol] + Na+ [cytosol] | several | - | SLC7A6 or SLC7A5 | 14770309, 14770310
MAR05713 | cysteine [extracellular] + Na+ [extracellular] + phenylalanine [cytosol] -> cysteine [cytosol] + Na+ [cytosol] + phenylalanine [extracellular] | several | - | SLC7A6 | 14770309, 14770310
MAR05669 | cysteine [cytosol] + Na+ [extracellular] + tryptophan [extracellular] -> cysteine [extracellular] + Na+ [cytosol] + tryptophan [cytosol] | several | - | SLC7A6 or SLC7A5 | 14770309, 14770310
MAR05714 | cysteine [extracellular] + Na+ [extracellular] + tyrosine [cytosol] -> cysteine [cytosol] + Na+ [cytosol] + tyrosine [extracellular] | several | - | SLC7A6 | 14770309, 14770310
MAR05684 | cysteine [cytosol] + Na+ [extracellular] + phenylalanine [extracellular] -> cysteine [extracellular] + Na+ [cytosol] + phenylalanine [cytosol] | several | - | SLC7A6 | 14770309, 14770310
MAR05715 | cysteine [extracellular] + leucine [cytosol] + Na+ [extracellular] -> cysteine [cytosol] + leucine [extracellular] + Na+ [cytosol] | several | - | SLC7A6 | 14770309, 14770310
MAR05699 | cysteine [cytosol] + Na+ [extracellular] + tyrosine [extracellular] -> cysteine [extracellular] + Na+ [cytosol] + tyrosine [cytosol] | several | - | SLC7A6 | 14770309, 14770310
MAR05716 | cysteine [extracellular] + Na+ [extracellular] + proline [cytosol] -> cysteine [cytosol] + Na+ [cytosol] + proline [extracellular] | several | - | SLC7A6 | 14770309, 14770310
MAR05730 | cysteine [cytosol] + leucine [extracellular] + Na+ [extracellular] -> cysteine [extracellular] + leucine [cytosol] + Na+ [cytosol] | several | - | SLC7A6 | 14770309, 14770310
MAR05718 | cysteine [extracellular] + Na+ [extracellular] + valine [cytosol] -> cysteine [cytosol] + Na+ [cytosol] + valine [extracellular] | several | - | SLC7A6 | 14770309, 14770310
MAR05745 | cysteine [cytosol] + Na+ [extracellular] + proline [extracellular] -> cysteine [extracellular] + Na+ [cytosol] + proline [cytosol] | several | - | SLC7A6 | 14770309, 14770310
MAR05719 | cysteine [extracellular] + Na+ [extracellular] + threonine [cytosol] -> cysteine [cytosol] + Na+ [cytosol] + threonine [extracellular] | several | - | SLC7A6 or SLC1A5 or SLC1A4 or SLC7A11 | 14770309, 14770310 Closed in the default model.
MAR05775 | cysteine [cytosol] + Na+ [extracellular] + valine [extracellular] -> cysteine [extracellular] + Na+ [cytosol] + valine [cytosol] | several | - | SLC7A6 | 14770309, 14770310
MAR05720 | cysteine [extracellular] + homoserine [cytosol] + Na+ [extracellular] -> cysteine [cytosol] + homoserine [extracellular] + Na+ [cytosol] | several | - | SLC7A6 | 14770309, 14770310
MAR05790 | cysteine [cytosol] + Na+ [extracellular] + threonine [extracellular] -> cysteine [extracellular] + Na+ [cytosol] + threonine [cytosol] | several | - | SLC7A6 or SLC1A5 or SLC1A4 | 14770309, 14770310 Closed in the default model.
MAR05721 | cysteine [extracellular] + isoleucine [cytosol] + Na+ [extracellular] -> cysteine [cytosol] + isoleucine [extracellular] + Na+ [cytosol] | several | - | SLC7A6 | 14770309, 14770310
MAR05805 | cysteine [cytosol] + homoserine [extracellular] + Na+ [extracellular] -> cysteine [extracellular] + homoserine [cytosol] + Na+ [cytosol] | several | - | SLC7A6 | 14770309, 14770310
MAR05867 | cysteine [extracellular] + lysine [cytosol] + Na+ [extracellular] -> cysteine [cytosol] + lysine [extracellular] + Na+ [cytosol] | several | - | SLC7A6 | 14770309, 14770310
MAR05820 | cysteine [cytosol] + isoleucine [extracellular] + Na+ [extracellular] -> cysteine [extracellular] + isoleucine [cytosol] + Na+ [cytosol] | several | - | SLC7A6 | 14770309, 14770310
MAR05869 | cysteine [extracellular] + Na+ [extracellular] + ornithine [cytosol] -> cysteine [cytosol] + Na+ [cytosol] + ornithine [extracellular] | several | - | SLC7A6 | 14770309, 14770310
MAR05915 | cysteine [cytosol] + lysine [extracellular] -> cysteine [extracellular] + lysine [cytosol] | several | - | SLC7A9 and SLC7A6 and SLC3A1 | 14770309, 14770310
MAR05870 | cysteine [extracellular] + histidine [cytosol] + Na+ [extracellular] -> cysteine [cytosol] + histidine [extracellular] + Na+ [cytosol] | several | - | SLC7A6 | 14770309, 14770310
MAR05947 | cysteine [cytosol] + ornithine [extracellular] -> cysteine [extracellular] + ornithine [cytosol] | several | - | SLC7A9 and SLC7A6 and SLC3A1 | 14770309, 14770310
MAR06377 | cysteine [extracellular] + Na+ [extracellular] -> cysteine [cytosol] + Na+ [cytosol] | several | - | SLC6A15 or SLC1A5 or SLC1A4 or SLC38A4 or SLC6A19 or SLC6A14 | 12845534, 10823827, 11452978, 15632147 Closed in the default model.
MAR05963 | cysteine [cytosol] + histidine [extracellular] -> cysteine [extracellular] + histidine [cytosol] | several | - | SLC7A9 and SLC7A6 and SLC3A1 | 14770309, 14770310

Subsystem: Transport reactions